ecModel_batch (SysBioChalmers/EnzymeConstrained_humanModels): Glycosphingolipid biosynthesis-ganglio series
Organism: Homo sapiens
52 reactions and 15 genes.

1. (arm) (arm_HMR_0847)
   GQ1b + H2O → pmet_HMR_0847  (cytosol)
   Genes: NEU3 or NEU1

2. (No1) (HMR_0847No1)
   1.2077e-05 prot_Q9UQ49 [extracellular] + pmet_HMR_0847 [cytosol] → GT1b [cytosol] + N-acetylneuraminate [cytosol]
   Genes: NEU3

3. (arm) (arm_HMR_0845)
   GT1b + H2O → pmet_HMR_0845  (cytosol)
   Genes: NEU3 or NEU1

4. (No1) (HMR_0845No1)
   1.2077e-05 prot_Q9UQ49 [extracellular] + pmet_HMR_0845 [cytosol] → GD1b [cytosol] + N-acetylneuraminate [cytosol]
   Genes: NEU3

5. (arm) (arm_HMR_0844)
   CMP-N-acetylneuraminate + GD1b → pmet_HMR_0844  (cytosol)
   Genes: ST3GAL1 or ST3GAL4 or ST3GAL2

6. (No1) (HMR_0844No1)
   8.6806e-06 prot_Q11201 [extracellular] + pmet_HMR_0844 [cytosol] → CMP [cytosol] + GT1b [cytosol] + H+ [cytosol]
   Genes: ST3GAL1

7. (No1) (HMR_0848No1)
   CMP-N-acetylneuraminate [cytosol] + GT1b [cytosol] + 0.00047081 prot_Q969X2 [extracellular] → CMP [cytosol] + GQ1balpha [cytosol] + H+ [cytosol]
   Genes: ST6GALNAC6

8. (No2) (HMR_0844No2)
   0.00047081 prot_Q11206 [extracellular] + pmet_HMR_0844 [cytosol] → CMP [cytosol] + GT1b [cytosol] + H+ [cytosol]
   Genes: ST3GAL4

9. (No3) (HMR_0844No3)
   8.6806e-06 prot_Q16842 [extracellular] + pmet_HMR_0844 [cytosol] → CMP [cytosol] + GT1b [cytosol] + H+ [cytosol]
   Genes: ST3GAL2

10. (No2) (HMR_0845No2)
   1.2077e-05 prot_Q99519 [extracellular] + pmet_HMR_0845 [cytosol] → GD1b [cytosol] + N-acetylneuraminate [cytosol]
   Genes: NEU1

11. (No2) (HMR_0847No2)
   1.2077e-05 prot_Q99519 [extracellular] + pmet_HMR_0847 [cytosol] → GT1b [cytosol] + N-acetylneuraminate [cytosol]
   Genes: NEU1

12. (No1) (HMR_0815No1)
   LacCer pool [cytosol] + UDP-N-acetyl-D-galactosamine [cytosol] + 3.0418e-08 prot_Q00973 [extracellular] → GA2 [cytosol] + H+ [cytosol] + UDP [cytosol]
   Genes: B4GALNT1

13. (No1) (HMR_0816No1)
   GA2 [cytosol] + UDP-galactose [cytosol] + 5.4616e-08 prot_O96024 [extracellular] → GA1 [cytosol] + H+ [cytosol] + UDP [cytosol]
   Genes: B3GALT4

14. (arm) (arm_HMR_0817)
   CMP-N-acetylneuraminate + GA1 → pmet_HMR_0817  (cytosol)
   Genes: ST3GAL1 or ST3GAL4 or ST3GAL2

15. (No1) (HMR_0817No1)
   8.6806e-06 prot_Q11201 [extracellular] + pmet_HMR_0817 [cytosol] → CMP [cytosol] + GM1b [cytosol] + H+ [cytosol]
   Genes: ST3GAL1

16. (arm) (arm_HMR_0823)
   CMP-N-acetylneuraminate + GM1b → pmet_HMR_0823  (cytosol)
   Genes: ST6GALNAC5 or ST6GALNAC4 or ST6GALNAC6

17. (No1) (HMR_0823No1)
   0.00047081 prot_Q9BVH7 [extracellular] + pmet_HMR_0823 [cytosol] → CMP [cytosol] + GD1a [cytosol] + H+ [cytosol]
   Genes: ST6GALNAC5

18. (arm) (arm_HMR_0838)
   GD1a + H2O → pmet_HMR_0838  (cytosol)
   Genes: NEU3 or NEU1

19. (No1) (HMR_0838No1)
   1.2077e-05 prot_Q9UQ49 [extracellular] + pmet_HMR_0838 [cytosol] → GM1 [cytosol] + N-acetylneuraminate [cytosol]
   Genes: NEU3

20. (arm) (arm_HMR_0837)
   CMP-N-acetylneuraminate + GM1 → pmet_HMR_0837  (cytosol)
   Genes: ST3GAL1 or ST3GAL4 or ST3GAL2

21. (No1) (HMR_0837No1)
   8.6806e-06 prot_Q11201 [extracellular] + pmet_HMR_0837 [cytosol] → CMP [cytosol] + GD1a [cytosol] + H+ [cytosol]
   Genes: ST3GAL1

22. (No1) (HMR_0853No1)
   CMP-N-acetylneuraminate [cytosol] + GD1a [cytosol] + 0.016033 prot_Q92185 [extracellular] → CMP [cytosol] + GT1b [cytosol] + H+ [cytosol]
   Genes: ST8SIA1

23. (No2) (HMR_0837No2)
   0.00047081 prot_Q11206 [extracellular] + pmet_HMR_0837 [cytosol] → CMP [cytosol] + GD1a [cytosol] + H+ [cytosol]
   Genes: ST3GAL4

24. (No3) (HMR_0837No3)
   8.6806e-06 prot_Q16842 [extracellular] + pmet_HMR_0837 [cytosol] → CMP [cytosol] + GD1a [cytosol] + H+ [cytosol]
   Genes: ST3GAL2

25. (No1) (HMR_0852No1)
   CMP-N-acetylneuraminate [cytosol] + GM1 [cytosol] + 0.016033 prot_Q92185 [extracellular] → CMP [cytosol] + GD1b [cytosol] + H+ [cytosol]
   Genes: ST8SIA1

26. (No2) (HMR_0838No2)
   1.2077e-05 prot_Q99519 [extracellular] + pmet_HMR_0838 [cytosol] → GM1 [cytosol] + N-acetylneuraminate [cytosol]
   Genes: NEU1

27. (No2) (HMR_0823No2)
   0.00047081 prot_Q9H4F1 [extracellular] + pmet_HMR_0823 [cytosol] → CMP [cytosol] + GD1a [cytosol] + H+ [cytosol]
   Genes: ST6GALNAC4

28. (No3) (HMR_0823No3)
   0.00047081 prot_Q969X2 [extracellular] + pmet_HMR_0823 [cytosol] → CMP [cytosol] + GD1a [cytosol] + H+ [cytosol]
   Genes: ST6GALNAC6

29. (No2) (HMR_0817No2)
   0.00047081 prot_Q11206 [extracellular] + pmet_HMR_0817 [cytosol] → CMP [cytosol] + GM1b [cytosol] + H+ [cytosol]
   Genes: ST3GAL4

30. (No3) (HMR_0817No3)
   8.6806e-06 prot_Q16842 [extracellular] + pmet_HMR_0817 [cytosol] → CMP [cytosol] + GM1b [cytosol] + H+ [cytosol]
   Genes: ST3GAL2

31. (No1) (HMR_0820No1)
   CMP-N-acetylneuraminate [cytosol] + GA1 [cytosol] + 0.45929 prot_Q9UNP4 [extracellular] → CMP [cytosol] + GM1 [cytosol] + H+ [cytosol]
   Genes: ST3GAL5

32. (arm) (arm_HMR_0821)
   GA2 + H2O → pmet_HMR_0821  (cytosol)
   Genes: HEXB or HEXD or HEXA

33. (No1) (HMR_0821No1)
   2.0032e-07 prot_P07686 [extracellular] + pmet_HMR_0821 [cytosol] → LacCer pool [cytosol] + N-acetylgalactosamine [cytosol]
   Genes: HEXB

34. (No1) (HMR_0824No1)
   CMP-N-acetylneuraminate [cytosol] + LacCer pool [cytosol] + 0.45929 prot_Q9UNP4 [extracellular] → CMP [cytosol] + GM3 [cytosol] + H+ [cytosol]
   Genes: ST3GAL5

35. (arm) (arm_HMR_0825)
   GM3 + H2O → pmet_HMR_0825  (cytosol)
   Genes: NEU3 or NEU1

36. (No1) (HMR_0825No1)
   1.2077e-05 prot_Q9UQ49 [extracellular] + pmet_HMR_0825 [cytosol] → LacCer pool [cytosol] + N-acetylneuraminate [cytosol]
   Genes: NEU3

37. (No2) (HMR_0825No2)
   1.2077e-05 prot_Q99519 [extracellular] + pmet_HMR_0825 [cytosol] → LacCer pool [cytosol] + N-acetylneuraminate [cytosol]
   Genes: NEU1

38. (No1) (HMR_0827No1)
   GM3 [cytosol] + UDP-N-acetyl-D-galactosamine [cytosol] + 3.0418e-08 prot_Q00973 [extracellular] → GM2 [cytosol] + H+ [cytosol] + UDP [cytosol]
   Genes: B4GALNT1

39. (arm) (arm_HMR_0828)
   GM2 + H2O → pmet_HMR_0828  (cytosol)
   Genes: HEXB or HEXD or HEXA

40. (No1) (HMR_0828No1)
   2.0032e-07 prot_P07686 [extracellular] + pmet_HMR_0828 [cytosol] → GM3 [cytosol] + N-acetylgalactosamine [cytosol]
   Genes: HEXB

41. (No1) (HMR_0841No1)
   CMP-N-acetylneuraminate [cytosol] + GM3 [cytosol] + 0.016033 prot_Q92185 [extracellular] → CMP [cytosol] + GD3 [cytosol] + H+ [cytosol]
   Genes: ST8SIA1

42. (No1) (HMR_0842No1)
   GD3 [cytosol] + UDP-N-acetyl-D-galactosamine [cytosol] + 3.0418e-08 prot_Q00973 [extracellular] → GD2 [cytosol] + H+ [cytosol] + UDP [cytosol]
   Genes: B4GALNT1

43. (No1) (HMR_0855No1)
   CMP-N-acetylneuraminate [cytosol] + GD3 [cytosol] + 0.016033 prot_Q92185 [extracellular] → CMP [cytosol] + GT3 [cytosol] + H+ [cytosol]
   Genes: ST8SIA1

44. (No2) (HMR_0828No2)
   2.0032e-07 prot_Q8WVB3 [extracellular] + pmet_HMR_0828 [cytosol] → GM3 [cytosol] + N-acetylgalactosamine [cytosol]
   Genes: HEXD

45. (No3) (HMR_0828No3)
   2.0032e-07 prot_P06865 [extracellular] + pmet_HMR_0828 [cytosol] → GM3 [cytosol] + N-acetylgalactosamine [cytosol]
   Genes: HEXA

46. (arm) (arm_HMR_0850)
   GM2 + H2O → pmet_HMR_0850  (cytosol)
   Genes: NEU3 or NEU1

47. (No1) (HMR_0850No1)
   1.2077e-05 prot_Q9UQ49 [extracellular] + pmet_HMR_0850 [cytosol] → GA2 [cytosol] + N-acetylneuraminate [cytosol]
   Genes: NEU3

48. (No1) (HMR_0849No1)
   CMP-N-acetylneuraminate [cytosol] + GA2 [cytosol] + 0.45929 prot_Q9UNP4 [extracellular] → CMP [cytosol] + GM2 [cytosol] + H+ [cytosol]
   Genes: ST3GAL5

49. (No1) (HMR_0851No1)
   CMP-N-acetylneuraminate [cytosol] + GM2 [cytosol] + 0.016033 prot_Q92185 [extracellular] → CMP [cytosol] + GD2 [cytosol] + H+ [cytosol]
   Genes: ST8SIA1

50. (No2) (HMR_0850No2)
   1.2077e-05 prot_Q99519 [extracellular] + pmet_HMR_0850 [cytosol] → GA2 [cytosol] + N-acetylneuraminate [cytosol]
   Genes: NEU1

51. (No2) (HMR_0821No2)
   2.0032e-07 prot_Q8WVB3 [extracellular] + pmet_HMR_0821 [cytosol] → LacCer pool [cytosol] + N-acetylgalactosamine [cytosol]
   Genes: HEXD

52. (No3) (HMR_0821No3)
   2.0032e-07 prot_P06865 [extracellular] + pmet_HMR_0821 [cytosol] → LacCer pool [cytosol] + N-acetylgalactosamine [cytosol]
   Genes: HEXA

Genes: B4GALNT1, B3GALT4, ST3GAL1, ST3GAL4, ST3GAL2, ST3GAL5, HEXB, HEXD, HEXA, ST6GALNAC5, ST6GALNAC4, ST6GALNAC6, NEU3, NEU1, ST8SIA1